One subsystem of AGORA2 Escherichia coli O104 H4 str Ec11 4988, a genome-scale metabolic model of Escherichia coli O104 H4 str Ec11 4988, version 2.01: 205 reactions and 76 genes (part 2 of 2).

104. anteisoheptadecanoyl-phosphatidylserine decarboxylase, EC 4.1.1.65
   H+ + Phosphatidylserine (14-methyl-hexadecanoyl, anteiso-C17) → CO2 + Phosphatidylethanolamine (14-methyl-hexadecanoyl, anteiso-C17)  (cytosol)
   Genes: BAE65_RS23550
   MetaNetX MNXR28690

105. isotetradecanoyl-glycerol-3-phosphate O-acyltransferase, EC 2.3.1.15
   Glycerol 3-phosphate + H+ + fa1coa,Iso-C14:0 CoA Isotetradecanoyl-CoA → 1-isotetradecanoyl-sn-glycerol 3-phosphate (12-methyl-tridecanoyl, iso-C14) + CoA  (cytosol)
   Genes: (BAE65_RS22725 or WP_001272796.1) or (BAE65_RS05500 and BAE65_RS17140)
   MetaNetX MNXR28664

106. isotetradecanoyl-1-acylglycerol-3-phosphate O-acyltransferase, EC 2.3.1.51
   1-isotetradecanoyl-sn-glycerol 3-phosphate (12-methyl-tridecanoyl, iso-C14) + fa1coa,Iso-C14:0 CoA Isotetradecanoyl-CoA → CoA + H+ + 1,2-diisotetradecanoyl-sn-glycerol 3-phosphate (12-methyl-tridecanoyl, iso-C14)  (cytosol)
   Genes: WP_000965703.1 or BAE65_RS16940
   MetaNetX MNXR28673

107. isotetradecanoyl-phosphatidate cytidylyltransferase, EC 2.7.7.41
   CTP + H+ + 1,2-diisotetradecanoyl-sn-glycerol 3-phosphate (12-methyl-tridecanoyl, iso-C14) → CDP-1,2-diisotetradecanoylglycerol (12-methyl-tridecanoyl, iso-C14) + Diphosphate  (cytosol)
   Genes: BAE65_RS25800 or BAE65_RS07245 or WP_000922446.1
   MetaNetX MNXR80503

108. isotetradecanoyl-CDPdiacylglycerolsn-glycerol-3-phosphate 3-phosphatidyltransferase, EC 2.7.8.5
   CDP-1,2-diisotetradecanoylglycerol (12-methyl-tridecanoyl, iso-C14) + Glycerol 3-phosphate → CMP + H+ + Phosphatidylglycerophosphate (12-methyltridecanoyl, iso-C14)  (cytosol)
   Genes: WP_001160187.1 or BAE65_RS10545 or BAE65_RS07240
   MetaNetX MNXR28718

109. isotetradecanoyl-Phosphatidylglycerophosphate phosphohydrolase, EC 3.1.3.27
   H2O + Phosphatidylglycerophosphate (12-methyltridecanoyl, iso-C14) → Phosphatidylglycerol (12-methyltridecanoyl, iso-C14) + phosphate  (cytosol)
   Genes: (BAE65_RS00975 or WP_000154044.1) or (WP_001256538.1 or BAE65_RS06730)
   MetaNetX MNXR28724

110. isotetradecanoyl-CDPdiacylglycerol-serine O-phosphatidyltransferase, EC 2.7.8.8
   CDP-1,2-diisotetradecanoylglycerol (12-methyl-tridecanoyl, iso-C14) + L-serine → CMP + H+ + Phosphatidylserine (12-methyl-tridecanoyl, iso-C14)  (cytosol)
   Genes: BAE65_RS14265
   MetaNetX MNXR28685

111. isotetradecanoyl-phosphatidylserine decarboxylase, EC 4.1.1.65
   H+ + Phosphatidylserine (12-methyl-tridecanoyl, iso-C14) → CO2 + Phosphatidylethanolamine (12-methyl-tridecanoyl, iso-C14)  (cytosol)
   Genes: BAE65_RS23550
   MetaNetX MNXR28691

112. isopentadecanoyl-glycerol-3-phosphate O-acyltransferase, EC 2.3.1.15
   Glycerol 3-phosphate + H+ + fa3coa,Iso-C15:0 CoA Isopentadecanoyl-CoA → 1-isopentadecanoyl-sn-glycerol 3-phosphate (13-methyl-tetradecanoyl, iso-C15) + CoA  (cytosol)
   Genes: (BAE65_RS22725 or WP_001272796.1) or (BAE65_RS17140 and BAE65_RS05500)
   MetaNetX MNXR28665

113. isopentadecanoyl-1-acylglycerol-3-phosphate O-acyltransferase, EC 2.3.1.51
   1-isopentadecanoyl-sn-glycerol 3-phosphate (13-methyl-tetradecanoyl, iso-C15) + fa3coa,Iso-C15:0 CoA Isopentadecanoyl-CoA → CoA + H+ + 1,2-diisopentadecanoyl-sn-glycerol 3-phosphate (13-methyl-tetradecanoyl, iso-C15)  (cytosol)
   Genes: WP_000965703.1 or BAE65_RS16940
   MetaNetX MNXR28674

114. isopentadecanoyl-phosphatidate cytidylyltransferase, EC 2.7.7.41
   CTP + H+ + 1,2-diisopentadecanoyl-sn-glycerol 3-phosphate (13-methyl-tetradecanoyl, iso-C15) → CDP-1,2-diisopentadecanoylglycerol (13-methyl-tetradecanoyl, iso-C15) + Diphosphate  (cytosol)
   Genes: WP_000922446.1 or BAE65_RS07245 or BAE65_RS25800
   MetaNetX MNXR80504

115. isopentadecanoyl-CDPdiacylglycerolsn-glycerol-3-phosphate 3-phosphatidyltransferase, EC 2.7.8.5
   CDP-1,2-diisopentadecanoylglycerol (13-methyl-tetradecanoyl, iso-C15) + Glycerol 3-phosphate → CMP + H+ + Phosphatidylglycerophosphate (13-methyltetradecanoyl, iso-C15)  (cytosol)
   Genes: WP_001160187.1 or BAE65_RS10545 or BAE65_RS07240
   MetaNetX MNXR28719

116. isopentadecanoyl-Phosphatidylglycerophosphate phosphohydrolase, EC 3.1.3.27
   H2O + Phosphatidylglycerophosphate (13-methyltetradecanoyl, iso-C15) → Phosphatidylglycerol (13-methyltetradecanoyl, iso-C15) + phosphate  (cytosol)
   Genes: (WP_000154044.1 or BAE65_RS00975) or (BAE65_RS06730 or WP_001256538.1)
   MetaNetX MNXR28725

117. isopentadecanoyl-CDPdiacylglycerol-serine O-phosphatidyltransferase, EC 2.7.8.8
   CDP-1,2-diisopentadecanoylglycerol (13-methyl-tetradecanoyl, iso-C15) + L-serine → CMP + H+ + Phosphatidylserine (13-methyl-tetradecanoyl, iso-C15)  (cytosol)
   Genes: BAE65_RS14265
   MetaNetX MNXR28686

118. isopentadecanoyl-phosphatidylserine decarboxylase, EC 4.1.1.65
   H+ + Phosphatidylserine (13-methyl-tetradecanoyl, iso-C15) → CO2 + Phosphatidylethanolamine (13-methyl-tetradecanoyl, iso-C15)  (cytosol)
   Genes: BAE65_RS23550
   MetaNetX MNXR28692

119. isohexadecanoyl-glycerol-3-phosphate O-acyltransferase, EC 2.3.1.15
   Glycerol 3-phosphate + H+ + fa6coa,Iso-C16:0 CoA Isohexadecanoyl-CoA → 1-isohexadecanoyl-sn-glycerol 3-phosphate (14-methyl-pentadecanoyl, iso-C16) + CoA  (cytosol)
   Genes: (WP_001272796.1 or BAE65_RS22725) or (BAE65_RS17140 and BAE65_RS05500)
   MetaNetX MNXR28667

120. isohexadecanoyl-1-acylglycerol-3-phosphate O-acyltransferase, EC 2.3.1.51
   1-isohexadecanoyl-sn-glycerol 3-phosphate (14-methyl-pentadecanoyl, iso-C16) + fa6coa,Iso-C16:0 CoA Isohexadecanoyl-CoA → CoA + H+ + 1,2-diisohexadecanoyl-sn-glycerol 3-phosphate (14-methyl-pentadecanoyl, iso-C16)  (cytosol)
   Genes: BAE65_RS16940 or WP_000965703.1
   MetaNetX MNXR28676

121. isohexadecanoyl-phosphatidate cytidylyltransferase, EC 2.7.7.41
   CTP + H+ + 1,2-diisohexadecanoyl-sn-glycerol 3-phosphate (14-methyl-pentadecanoyl, iso-C16) → CDP-1,2-diisohexadecanoylglycerol (14-methyl-pentadecanoyl, iso-C16) + Diphosphate  (cytosol)
   Genes: WP_000922446.1 or BAE65_RS25800 or BAE65_RS07245
   MetaNetX MNXR80506

122. isohexadecanoyl-CDPdiacylglycerolsn-glycerol-3-phosphate 3-phosphatidyltransferase, EC 2.7.8.5
   CDP-1,2-diisohexadecanoylglycerol (14-methyl-pentadecanoyl, iso-C16) + Glycerol 3-phosphate → CMP + H+ + Phosphatidylglycerophosphate (14-methylpentadecanoyl, iso-C16)  (cytosol)
   Genes: BAE65_RS07240 or WP_001160187.1 or BAE65_RS10545
   MetaNetX MNXR28721

123. isohexadecanoyl-Phosphatidylglycerophosphate phosphohydrolase, EC 3.1.3.27
   H2O + Phosphatidylglycerophosphate (14-methylpentadecanoyl, iso-C16) → Phosphatidylglycerol (14-methylpentadecanoyl, iso-C16) + phosphate  (cytosol)
   Genes: (WP_000154044.1 or BAE65_RS00975) or (WP_001256538.1 or BAE65_RS06730)
   MetaNetX MNXR28727

124. isohexadecanoyl-CDPdiacylglycerol-serine O-phosphatidyltransferase, EC 2.7.8.8
   CDP-1,2-diisohexadecanoylglycerol (14-methyl-pentadecanoyl, iso-C16) + L-serine → CMP + H+ + Phosphatidylserine (14-methyl-pentadecanoyl, iso-C16)  (cytosol)
   Genes: BAE65_RS14265
   MetaNetX MNXR28688

125. isohexadecanoyl-phosphatidylserine decarboxylase, EC 4.1.1.65
   H+ + Phosphatidylserine (14-methyl-pentadecanoyl, iso-C16) → CO2 + Phosphatidylethanolamine (14-methyl-pentadecanoyl, iso-C16)  (cytosol)
   Genes: BAE65_RS23550
   MetaNetX MNXR28694

126. isoheptadecanoyl-glycerol-3-phosphate O-acyltransferase, EC 2.3.1.15
   Glycerol 3-phosphate + fa11coa, Iso-C17:0 CoA Isoheptadecanoyl-CoA → 1-isoheptadecanoyl-sn-glycerol 3-phosphate (15-methyl-hexadecanoyl, iso-C17) + CoA  (cytosol)
   Genes: (WP_001272796.1 or BAE65_RS22725) or (BAE65_RS17140 and BAE65_RS05500)
   MetaNetX MNXR28662

127. isoheptadecanoyl-1-acylglycerol-3-phosphate O-acyltransferase, EC 2.3.1.51
   1-isoheptadecanoyl-sn-glycerol 3-phosphate (15-methyl-hexadecanoyl, iso-C17) + fa11coa, Iso-C17:0 CoA Isoheptadecanoyl-CoA → CoA + 1,2-diisoheptadecanoyl-sn-glycerol 3-phosphate (15-methyl-hexadecanoyl, iso-C17)  (cytosol)
   Genes: WP_000965703.1 or BAE65_RS16940
   MetaNetX MNXR28672

128. isoheptadecanoyl-phosphatidate cytidylyltransferase, EC 2.7.7.41
   CTP + H+ + 1,2-diisoheptadecanoyl-sn-glycerol 3-phosphate (15-methyl-hexadecanoyl, iso-C17) → CDP-1,2-diisoheptadecanoylglycerol (15-methyl-hexadecanoyl, iso-C17) + Diphosphate  (cytosol)
   Genes: WP_000922446.1 or BAE65_RS25800 or BAE65_RS07245
   MetaNetX MNXR80501

129. isoheptadecanoyl-CDPdiacylglycerolsn-glycerol-3-phosphate 3-phosphatidyltransferase, EC 2.7.8.5
   CDP-1,2-diisoheptadecanoylglycerol (15-methyl-hexadecanoyl, iso-C17) + Glycerol 3-phosphate → CMP + H+ + Phosphatidylglycerophosphate (15-methyl-hexadecanoyl, iso-C17)  (cytosol)
   Genes: BAE65_RS07240 or BAE65_RS10545 or WP_001160187.1
   MetaNetX MNXR28716

130. isoheptadecanoyl-Phosphatidylglycerophosphate phosphohydrolase, EC 3.1.3.27
   H2O + Phosphatidylglycerophosphate (15-methyl-hexadecanoyl, iso-C17) → Phosphatidylglycerol (15-methyl-hexadecanoyl, iso-C17) + phosphate  (cytosol)
   Genes: (BAE65_RS00975 or WP_000154044.1) or (WP_001256538.1 or BAE65_RS06730)
   MetaNetX MNXR28722

131. isoheptadecanoyl-CDPdiacylglycerol-serine O-phosphatidyltransferase, EC 2.7.8.8
   CDP-1,2-diisoheptadecanoylglycerol (15-methyl-hexadecanoyl, iso-C17) + L-serine → CMP + H+ + Phosphatidylserine (15-methyl-hexadecanoyl, iso-C17)  (cytosol)
   Genes: BAE65_RS14265
   MetaNetX MNXR28683

132. isoheptadecanoyl-phosphatidylserine decarboxylase, EC 4.1.1.65
   H+ + Phosphatidylserine (15-methyl-hexadecanoyl, iso-C17) → CO2 + Phosphatidylethanolamine (15-methyl-hexadecanoyl, iso-C17)  (cytosol)
   Genes: BAE65_RS23550
   MetaNetX MNXR28689

133. Glycerol-3-Phosphate Dehydrogenase (NAD), EC 1.1.1.94
   Glycerol 3-phosphate + NAD+ ⇌ Dihydroxyacetone phosphate + H+ + NADH  (cytosol)
   Genes: BAE65_RS20110 or BAE65_RS20110
   MetaNetX MNXR2438

134. Alkaline Phosphatase, EC 3.1.3.1
   Dihydroxyacetone phosphate + H2O → glycerone + phosphate  (cytosol)
   Genes: BAE65_RS00795 or WP_001351506.1
   MetaNetX MNXR662

135. Acyl-CoA:glycerone-phosphate O-acyltransferase
   Acyl coenzyme A + Dihydroxyacetone phosphate ⇌ 1-acylglycerone 3-phosphate(2-) + CoA + H+  (cytosol)
   Genes: WP_001122789.1 or BAE65_RS22550

136. glycerol-3-phosphate dehydrogenase (NADP), EC 1.1.1.94
   Glycerol 3-phosphate + NADP+ → Dihydroxyacetone phosphate + H+ + NADPH  (cytosol)
   Genes: BAE65_RS20110 or BAE65_RS20110
   Rhea 11099; KEGG R00844; MetaNetX MNXR99877

137. glycerol-3-phosphate dehydrogenase (ubiquinone-8), EC 1.1.99.5
   Glycerol 3-phosphate + Ubiquinone-8 → Dihydroxyacetone phosphate + Ubiquinol-8  (cytosol)
   Genes: WP_000448139.1
   MetaNetX MNXR69074

138. glycerol-3-phosphate dehydrogenase (menaquinone-8), EC 1.1.99.5
   Glycerol 3-phosphate + Menaquinone 8 → Dihydroxyacetone phosphate + Menaquinol 8  (cytosol)
   Genes: BAE65_RS18940 or ((BAE65_RS12420 or WP_000857257.1) and (WP_001209921.1 or BAE65_RS12425))
   MetaNetX MNXR26706

139. glycerol-3-phosphate dehydrogenase (demethylmenaquinone-8), EC 1.1.99.5
   2-Demethylmenaquinone 8 + Glycerol 3-phosphate → 2-Demethylmenaquinol 8 + Dihydroxyacetone phosphate  (cytosol)
   Genes: BAE65_RS18940 or ((BAE65_RS12425 or WP_001209921.1) and (WP_000857257.1 or BAE65_RS12420))
   MetaNetX MNXR69075

140. glycerol 3 phosphate dehydrogenase FAD irreversible
   FAD + Glycerol 3-phosphate → Dihydroxyacetone phosphate + FADH2  (cytosol)
   Genes: (BAE65_RS12425 or WP_001209921.1) or BAE65_RS18940 or (WP_000857257.1 or BAE65_RS12420) or WP_000448139.1

141. Glycerol:NADP+ Oxidoreductase, EC 1.1.1.72
   Glycerol + NADP+ ⇌ D-Glyceraldehyde + H+ + NADPH  (cytosol)
   Genes: WP_001058807.1

142. Phosphatidylserine syntase (n-C14:0), EC 2.7.8.8
   CDP-1,2-ditetradecanoylglycerol + L-serine → CMP + H+ + phosphatidylserine (ditetradecanoyl, n-C14:0)  (cytosol)
   Genes: BAE65_RS14265
   MetaNetX MNXR69813

143. Phosphatidylserine decarboxylase (n-C14:0), EC 4.1.1.65
   H+ + phosphatidylserine (ditetradecanoyl, n-C14:0) → CO2 + phosphatidylethanolamine (ditetradecanoyl, n-C14:0)  (cytosol)
   Genes: BAE65_RS23550
   MetaNetX MNXR69802

144. N-Acyl-L-amino-acid amidohydrolase
   N-Acyl-L-amino acid + H2O ⇌ R total + H+ + L-2-Amino acid  (cytosol)
   Genes: WP_001277801.1

145. 6-carboxyhexanoate-CoA ligase, EC 6.2.1.14
   ATP + CoA + Pimelate → AMP + Pimeloyl-CoA + Diphosphate  (cytosol)
   MetaNetX MNXR1141

146. diacylglycerol kinase (n-C12:0), EC 2.7.1.107
   1,2-Diacyl-sn-glycerol (didodecanoyl, n-C12:0) + ATP → ADP + H+ + 1,2-didodecanoyl-sn-glycerol 3-phosphate  (cytosol)
   Genes: WP_000002907.1 or BAE65_RS22730
   MetaNetX MNXR94179

147. diacylglycerol kinase (n-C14:0), EC 2.7.1.107
   1,2-Diacyl-sn-glycerol (ditetradecanoyl, n-C14:0) + ATP → ADP + H+ + 1,2-ditetradecanoyl-sn-glycerol 3-phosphate  (cytosol)
   Genes: BAE65_RS22730 or WP_000002907.1
   MetaNetX MNXR94180

148. diacylglycerol kinase (n-C14:1), EC 2.7.1.107
   1,2-Diacyl-sn-glycerol (ditetradec-7-enoyl, n-C14:1) + ATP → ADP + H+ + 1,2-ditetradec-7-enoyl-sn-glycerol 3-phosphate  (cytosol)
   Genes: WP_000002907.1 or BAE65_RS22730
   MetaNetX MNXR94181

149. diacylglycerol kinase (n-C16:0), EC 2.7.1.107
   1,2-Diacyl-sn-glycerol (dihexadecanoyl, n-C16:0) + ATP → ADP + H+ + 1,2-dihexadecanoyl-sn-glycerol 3-phosphate  (cytosol)
   Genes: WP_000002907.1 or BAE65_RS22730
   MetaNetX MNXR82117

150. diacylglycerol kinase (n-C16:1), EC 2.7.1.107
   1,2-Diacyl-sn-glycerol (dihexadec-9-enoyl, n-C16:1) + ATP → ADP + H+ + 1,2-dihexadec-9-enoyl-sn-glycerol 3-phosphate  (cytosol)
   Genes: WP_000002907.1 or BAE65_RS22730
   MetaNetX MNXR94182

151. diacylglycerol kinase (n-C18:0), EC 2.7.1.107
   1,2-Diacyl-sn-glycerol (dioctadecanoyl, n-C18:0) + ATP → ADP + H+ + 1,2-dioctadecanoyl-sn-glycerol 3-phosphate  (cytosol)
   Genes: WP_000002907.1 or BAE65_RS22730
   MetaNetX MNXR94183

152. diacylglycerol kinase (n-C18:1), EC 2.7.1.107
   1,2-Diacyl-sn-glycerol (dioctadec-11-enoyl, n-C18:1) + ATP → ADP + H+ + 1,2-dioctadec-11-enoyl-sn-glycerol 3-phosphate  (cytosol)
   Genes: WP_000002907.1 or BAE65_RS22730
   MetaNetX MNXR94184

153. Ethanolamine-Phosphate Cytidylyltransferase, EC 2.7.7.14
   (2-Aminoethyl)phosphonate + CTP + H+ → CMP-2-aminoethylphosphonate + Diphosphate  (cytosol)
   Genes: BAE65_RS02010

154. Glycerophosphodiester Phosphodiesterase (Glycerophosphocholine), EC 3.1.4.2, 3.1.4.46
   sn-Glycero-3-phosphocholine + H2O → Choline + Glycerol 3-phosphate + H+  (cytosol)
   Genes: (WP_000073609.1 or BAE65_RS19055 or WP_000779084.1) or BAE65_RS12410
   Rhea 16064; KEGG R01030; MetaNetX MNXR100410

155. Choline dehydrogenase (NADP)
   Choline + NADP+ ⇌ betaine aldehyde + H+ + NADPH  (cytosol)
   Genes: BAE65_RS29010 or WP_000061766.1 or BAE65_RS07600 or WP_001386983.1 or BAE65_RS19990 or BAE65_RS24110 or WP_000737352.1 or BAE65_RS06180 or BAE65_RS21835 or BAE65_RS00535

156. Phosphatidylcholine:Sterol O-Acyltransferase, EC 2.3.1.43
   cholesterol + Phosphatidylcholine → lysophosphatidylcholine + cholesterol ester  (cytosol)
   Genes: WP_000524972.1 or BAE65_RS03025 or WP_000118840.1
   Rhea 21207; KEGG R02114

157. Lysolecithin 2,3-acylmutase
   2-Acyl-Sn-Glycero-3-Phosphocholine ⇌ lysophosphatidylcholine  (cytosol)
   Genes: WP_000071141.1 or BAE65_RS17750

158. anteisoheptadecanoyl-Diacylglycerol kinase, EC 2.7.1.107
   1,2-Dianteisoheptadecanoyl-sn-glycerol + ATP → ADP + H+ + 1,2-dianteisoheptadecanoyl-sn-glycerol 3-phosphate (14-methyl-hexadecanoyl, anteiso-C17)  (cytosol)
   Genes: BAE65_RS22730 or WP_000002907.1
   MetaNetX MNXR28711

159. anteisopentadecanoyl-Diacylglycerol kinase, EC 2.7.1.107
   1,2-Dianteisopentadecanoyl-sn-glycerol + ATP → ADP + H+ + 1,2-dianteisopentadecanoyl-sn-glycerol 3-phosphate (12-methyl-tetradecanoyl, anteiso-C15)  (cytosol)
   Genes: WP_000002907.1 or BAE65_RS22730
   MetaNetX MNXR28714

160. isoheptadecanoyl-Diacylglycerol kinase, EC 2.7.1.107
   1,2-Diisoheptadecanoyl-sn-glycerol + ATP → ADP + H+ + 1,2-diisoheptadecanoyl-sn-glycerol 3-phosphate (15-methyl-hexadecanoyl, iso-C17)  (cytosol)
   Genes: BAE65_RS22730 or WP_000002907.1
   MetaNetX MNXR28710

161. isohexadecanoyl-Diacylglycerol kinase, EC 2.7.1.107
   1,2-Diisohexadecanoyl-sn-glycerol + ATP → ADP + H+ + 1,2-diisohexadecanoyl-sn-glycerol 3-phosphate (14-methyl-pentadecanoyl, iso-C16)  (cytosol)
   Genes: WP_000002907.1 or BAE65_RS22730
   MetaNetX MNXR28715

162. isopentadecanoyl-Diacylglycerol kinase, EC 2.7.1.107
   1,2-Diisopentadecanoyl-sn-glycerol + ATP → ADP + H+ + 1,2-diisopentadecanoyl-sn-glycerol 3-phosphate (13-methyl-tetradecanoyl, iso-C15)  (cytosol)
   Genes: BAE65_RS22730 or WP_000002907.1
   MetaNetX MNXR28713

163. isotetradecanoyl-Diacylglycerol kinase, EC 2.7.1.107
   1,2-Diisotetradecanoyl-sn-glycerol + ATP → ADP + H+ + 1,2-diisotetradecanoyl-sn-glycerol 3-phosphate (12-methyl-tridecanoyl, iso-C14)  (cytosol)
   Genes: BAE65_RS22730 or WP_000002907.1
   MetaNetX MNXR28712

164. Lysophospholipase L1 (2-acylglycerophosphoethanolamine, n-C12:0), EC 3.1.1.5
   1-Acyl-sn-glycero-3-phosphoethanolamine (n-C12:0) + H2O → laurate + sn-Glycero-3-phosphoethanolamine + H+  (cytosol)
   Genes: BAE65_RS21575 or WP_000487654.1
   MetaNetX MNXR94194

165. Glycerophosphodiester phosphodiesterase (Glycerophosphoethanolamine), EC 3.1.4.46
   sn-Glycero-3-phosphoethanolamine + H2O → Ethanolamine + Glycerol 3-phosphate + H+  (cytosol)
   Genes: (BAE65_RS19055 or WP_000779084.1 or WP_000073609.1) or BAE65_RS12410
   MetaNetX MNXR2803

166. Lysophospholipase L1 (2-acylglycerophosphoethanolamine, n-C14:0), EC 3.1.1.5
   1-Acyl-sn-glycero-3-phosphoethanolamine (n-C14:0) + H2O → sn-Glycero-3-phosphoethanolamine + H+ + tetradecanoate (n-C14:0)  (cytosol)
   Genes: WP_000487654.1 or BAE65_RS21575
   MetaNetX MNXR3277

167. Lysophospholipase L1 (2-acylglycerophosphoethanolamine, n-C14:1), EC 3.1.1.5
   1-Acyl-sn-glycero-3-phosphoethanolamine (n-C14:1) + H2O → sn-Glycero-3-phosphoethanolamine + H+ + tetradecenoate (n-C14:1)  (cytosol)
   Genes: WP_000487654.1 or BAE65_RS21575
   MetaNetX MNXR94195

168. Lysophospholipase L1 (2-acylglycerophosphoethanolamine, n-C16:0), EC 3.1.1.5
   1-Acyl-sn-glycero-3-phosphoethanolamine (n-C16:0) + H2O → sn-Glycero-3-phosphoethanolamine + H+ + Hexadecanoate (n-C16:0)  (cytosol)
   Genes: BAE65_RS21575 or WP_000487654.1
   MetaNetX MNXR3279

169. Lysophospholipase L1 (2-acylglycerophosphoethanolamine, n-C16:1), EC 3.1.1.5
   1-Acyl-sn-glycero-3-phosphoethanolamine (n-C16:1) + H2O → sn-Glycero-3-phosphoethanolamine + H+ + Hexadecenoate (n-C16:1)  (cytosol)
   Genes: BAE65_RS21575 or WP_000487654.1
   MetaNetX MNXR94196

170. Lysophospholipase L1 (2-acylglycerophosphoethanolamine, n-C18:0), EC 3.1.1.5
   1-Acyl-sn-glycero-3-phosphoethanolamine (n-C18:0) + H2O → sn-Glycero-3-phosphoethanolamine + H+ + octadecanoate (n-C18:0)  (cytosol)
   Genes: WP_000487654.1 or BAE65_RS21575
   MetaNetX MNXR80382

171. Lysophospholipase L1 (2-acylglycerophosphoethanolamine, n-C18:1), EC 3.1.1.5
   1-Acyl-sn-glycero-3-phosphoethanolamine (n-C18:1) + H2O → sn-Glycero-3-phosphoethanolamine + H+ + octadecenoate (n-C18:1)  (cytosol)
   Genes: BAE65_RS21575 or WP_000487654.1
   MetaNetX MNXR80383

172. Lysophospholipase L1 (2-acylglycerophosphoglycerol, n-C12:0), EC 3.1.1.5
   1-Acyl-sn-glycero-3-phosphoglycerol (n-C12:0) + H2O → laurate + Glycerophosphoglycerol + H+  (cytosol)
   Genes: BAE65_RS21575 or WP_000487654.1
   MetaNetX MNXR94197

173. Glycerophosphodiester phosphodiesterase (Glycerophosphoglycerol), EC 3.1.4.46
   Glycerophosphoglycerol + H2O → Glycerol 3-phosphate + Glycerol + H+  (cytosol)
   Genes: (WP_000779084.1 or BAE65_RS19055 or WP_000073609.1) or BAE65_RS12410
   MetaNetX MNXR69183

174. Lysophospholipase L1 (2-acylglycerophosphoglycerol, n-C14:0), EC 3.1.1.5
   1-Acyl-sn-glycero-3-phosphoglycerol (n-C14:0) + H2O → Glycerophosphoglycerol + H+ + tetradecanoate (n-C14:0)  (cytosol)
   Genes: WP_000487654.1 or BAE65_RS21575
   MetaNetX MNXR94198

175. Lysophospholipase L1 (2-acylglycerophosphoglycerol, n-C14:1), EC 3.1.1.5
   1-Acyl-sn-glycero-3-phosphoglycerol (n-C14:1) + H2O → Glycerophosphoglycerol + H+ + tetradecenoate (n-C14:1)  (cytosol)
   Genes: BAE65_RS21575 or WP_000487654.1
   MetaNetX MNXR94199

176. Lysophospholipase L1 (2-acylglycerophosphoglycerol, n-C16:0), EC 3.1.1.5
   1-Acyl-sn-glycero-3-phosphoglycerol (n-C16:0) + H2O → Glycerophosphoglycerol + H+ + Hexadecanoate (n-C16:0)  (cytosol)
   Genes: WP_000487654.1 or BAE65_RS21575
   MetaNetX MNXR94200

177. Lysophospholipase L1 (2-acylglycerophosphoglycerol, n-C16:1), EC 3.1.1.5
   1-Acyl-sn-glycero-3-phosphoglycerol (n-C16:1) + H2O → Glycerophosphoglycerol + H+ + Hexadecenoate (n-C16:1)  (cytosol)
   Genes: WP_000487654.1 or BAE65_RS21575
   MetaNetX MNXR94201

178. Lysophospholipase L1 (2-acylglycerophosphoglycerol, n-C18:0), EC 3.1.1.5
   1-Acyl-sn-glycero-3-phosphoglycerol (n-C18:0) + H2O → Glycerophosphoglycerol + H+ + octadecanoate (n-C18:0)  (cytosol)
   Genes: WP_000487654.1 or BAE65_RS21575
   MetaNetX MNXR94202

179. Lysophospholipase L1 (2-acylglycerophosphoglycerol, n-C18:1), EC 3.1.1.5
   1-Acyl-sn-glycero-3-phosphoglycerol (n-C18:1) + H2O → Glycerophosphoglycerol + H+ + octadecenoate (n-C18:1)  (cytosol)
   Genes: WP_000487654.1 or BAE65_RS21575
   MetaNetX MNXR69346

180. Lysophospholipase L2 (2-acylglycerophosphotidate, n-C12:0), EC 3.1.1.5
   2-dodecanoyl-sn-glycerol 3-phosphate + H2O → laurate + Glycerol 3-phosphate + 2 H+  (cytosol)
   Genes: WP_000487654.1 or BAE65_RS21575
   MetaNetX MNXR69347

181. Lysophospholipase L2 (2-acylglycerophosphotidate, n-C14:0), EC 3.1.1.5
   2-tetradecanoyl-sn-glycerol 3-phosphate + H2O → Glycerol 3-phosphate + 2 H+ + tetradecanoate (n-C14:0)  (cytosol)
   Genes: WP_000487654.1 or BAE65_RS21575
   MetaNetX MNXR69348

182. Lysophospholipase L2 (2-acylglycerophosphotidate, n-C14:1), EC 3.1.1.5
   2-tetradec-7-enoyl-sn-glycerol 3-phosphate + H2O → Glycerol 3-phosphate + 2 H+ + tetradecenoate (n-C14:1)  (cytosol)
   Genes: BAE65_RS21575 or WP_000487654.1
   MetaNetX MNXR69349

183. Lysophospholipase L2 (2-acylglycerophosphotidate, n-C16:0), EC 3.1.1.5
   2-hexadecanoyl-sn-glycerol 3-phosphate + H2O → Glycerol 3-phosphate + 2 H+ + Hexadecanoate (n-C16:0)  (cytosol)
   Genes: BAE65_RS21575 or WP_000487654.1
   MetaNetX MNXR83224

184. Lysophospholipase L2 (2-acylglycerophosphotidate, n-C16:1), EC 3.1.1.5
   2-hexadec-9-enoyl-sn-glycerol 3-phosphate + H2O → Glycerol 3-phosphate + 2 H+ + Hexadecenoate (n-C16:1)  (cytosol)
   Genes: WP_000487654.1 or BAE65_RS21575
   MetaNetX MNXR80385

185. Lysophospholipase L2 (2-acylglycerophosphotidate, n-C18:0), EC 3.1.1.5
   2-octadecanoyl-sn-glycerol 3-phosphate + H2O → Glycerol 3-phosphate + 2 H+ + octadecanoate (n-C18:0)  (cytosol)
   Genes: WP_000487654.1 or BAE65_RS21575
   MetaNetX MNXR83225

186. Lysophospholipase L2 (2-acylglycerophosphotidate, n-C18:1), EC 3.1.1.5
   2-octadec-11-enoyl-sn-glycerol 3-phosphate + H2O → Glycerol 3-phosphate + 2 H+ + octadecenoate (n-C18:1)  (cytosol)
   Genes: BAE65_RS21575 or WP_000487654.1
   MetaNetX MNXR69352

187. Lysophospholipase L2 (2-acylglycerophosphoethanolamine, n-C12:0), EC 3.1.1.5
   2-Acyl-sn-glycero-3-phosphoethanolamine (n-C12:0) + H2O → laurate + sn-Glycero-3-phosphoethanolamine + H+  (cytosol)
   Genes: WP_000487654.1 or BAE65_RS21575
   MetaNetX MNXR94217

188. Lysophospholipase L2 (2-acylglycerophosphoethanolamine, n-C14:0), EC 3.1.1.5
   2-Acyl-sn-glycero-3-phosphoethanolamine (n-C14:0) + H2O → sn-Glycero-3-phosphoethanolamine + H+ + tetradecanoate (n-C14:0)  (cytosol)
   Genes: WP_000487654.1 or BAE65_RS21575
   MetaNetX MNXR3312

189. Lysophospholipase L2 (2-acylglycerophosphoethanolamine, n-C14:1), EC 3.1.1.5
   2-Acyl-sn-glycero-3-phosphoethanolamine (n-C14:1) + H2O → sn-Glycero-3-phosphoethanolamine + H+ + tetradecenoate (n-C14:1)  (cytosol)
   Genes: WP_000487654.1 or BAE65_RS21575
   MetaNetX MNXR94218

190. Lysophospholipase L2 (2-acylglycerophosphoethanolamine, n-C16:0), EC 3.1.1.5
   2-Acyl-sn-glycero-3-phosphoethanolamine (n-C16:0) + H2O → sn-Glycero-3-phosphoethanolamine + H+ + Hexadecanoate (n-C16:0)  (cytosol)
   Genes: BAE65_RS21575 or WP_000487654.1
   MetaNetX MNXR69370

191. Lysophospholipase L2 (2-acylglycerophosphoethanolamine, n-C16:1), EC 3.1.1.5
   2-Acyl-sn-glycero-3-phosphoethanolamine (n-C16:1) + H2O → sn-Glycero-3-phosphoethanolamine + H+ + Hexadecenoate (n-C16:1)  (cytosol)
   Genes: WP_000487654.1 or BAE65_RS21575
   MetaNetX MNXR94219

192. Lysophospholipase L2 (2-acylglycerophosphoethanolamine, n-C18:0), EC 3.1.1.5
   2-Acyl-sn-glycero-3-phosphoethanolamine (n-C18:0) + H2O → sn-Glycero-3-phosphoethanolamine + H+ + octadecanoate (n-C18:0)  (cytosol)
   Genes: WP_000487654.1 or BAE65_RS21575
   MetaNetX MNXR69371

193. Lysophospholipase L2 (2-acylglycerophosphoethanolamine, n-C18:1), EC 3.1.1.5
   2-Acyl-sn-glycero-3-phosphoethanolamine (n-C18:1) + H2O → sn-Glycero-3-phosphoethanolamine + H+ + octadecenoate (n-C18:1)  (cytosol)
   Genes: WP_000487654.1 or BAE65_RS21575
   MetaNetX MNXR94220

194. Lysophospholipase L2 (2-acylglycerophosphoglycerol, n-C12:0), EC 3.1.1.5
   2-Acyl-sn-glycero-3-phosphoglycerol (n-C12:0) + H2O → laurate + Glycerophosphoglycerol + H+  (cytosol)
   Genes: BAE65_RS21575 or WP_000487654.1
   MetaNetX MNXR94221

195. Lysophospholipase L2 (2-acylglycerophosphoglycerol, n-C14:0), EC 3.1.1.5
   2-Acyl-sn-glycero-3-phosphoglycerol (n-C14:0) + H2O → Glycerophosphoglycerol + H+ + tetradecanoate (n-C14:0)  (cytosol)
   Genes: BAE65_RS21575 or WP_000487654.1
   MetaNetX MNXR94222

196. Lysophospholipase L2 (2-acylglycerophosphoglycerol, n-C14:1), EC 3.1.1.5
   2-Acyl-sn-glycero-3-phosphoglycerol (n-C14:1) + H2O → Glycerophosphoglycerol + H+ + tetradecenoate (n-C14:1)  (cytosol)
   Genes: WP_000487654.1 or BAE65_RS21575
   MetaNetX MNXR94223

197. Lysophospholipase L2 (2-acylglycerophosphoglycerol, n-C16:0), EC 3.1.1.5
   2-Acyl-sn-glycero-3-phosphoglycerol (n-C16:0) + H2O → Glycerophosphoglycerol + H+ + Hexadecanoate (n-C16:0)  (cytosol)
   Genes: WP_000487654.1 or BAE65_RS21575
   MetaNetX MNXR94224

198. Lysophospholipase L2 (2-acylglycerophosphoglycerol, n-C16:1), EC 3.1.1.5
   2-Acyl-sn-glycero-3-phosphoglycerol (n-C16:1) + H2O → Glycerophosphoglycerol + H+ + Hexadecenoate (n-C16:1)  (cytosol)
   Genes: WP_000487654.1 or BAE65_RS21575
   MetaNetX MNXR94225

199. Lysophospholipase L2 (2-acylglycerophosphoglycerol, n-C18:0), EC 3.1.1.5
   2-Acyl-sn-glycero-3-phosphoglycerol (n-C18:0) + H2O → Glycerophosphoglycerol + H+ + octadecanoate (n-C18:0)  (cytosol)
   Genes: WP_000487654.1 or BAE65_RS21575
   MetaNetX MNXR94226

200. Lysophospholipase L2 (2-acylglycerophosphoglycerol, n-C18:1), EC 3.1.1.5
   2-Acyl-sn-glycero-3-phosphoglycerol (n-C18:1) + H2O → Glycerophosphoglycerol + H+ + octadecenoate (n-C18:1)  (cytosol)
   Genes: WP_000487654.1 or BAE65_RS21575
   MetaNetX MNXR94227

201. Serine-phosphoethanolamine ethanolaminephosphohydrolase
   H2O + Serine phosphoethanolamine ⇌ O-phosphonatoethanaminium(1-) + H+ + L-serine  (cytosol)
   Genes: BAE65_RS16995

202. Phosphoethanolamine Cytidyltransferase, EC 2.7.7.14
   CTP + O-phosphonatoethanaminium(1-) + H+ → CDP-ethanolamine(1-) + Diphosphate  (cytosol)
   Genes: BAE65_RS02010
   Rhea 24595; KEGG R02038; MetaNetX MNXR102498

203. Alkyl Acylglycerol Phosphoethanolamine Transferase
   1-alkyl 2-acylglycerol + CDP-ethanolamine(1-) + H+ → 1-alkyl 2-acylglycerol 3-phosphoethanolamine + CMP + H2O  (cytosol)
   Genes: WP_000964131.1 or BAE65_RS25365

204. S-Adenosyl-L-Methionine:Ethanolamine-Phosphate N-Methyltransferase, EC 2.1.1.103
   S-Adenosyl-L-methionine + O-phosphonatoethanaminium(1-) ⇌ N-methylethanolaminium phosphate(1-) + S-Adenosyl-L-homocysteine + H+  (cytosol)
   Genes: WP_000139040.1
   KEGG R02037; MetaNetX MNXR105345

205. CTP:N-methylethanolamine-phosphate cytidylyltransferase
   N-methylethanolaminium phosphate(1-) + CTP + H+ ⇌ CDP-N-methylethanolamine + Diphosphate  (cytosol)
   Genes: BAE65_RS14980 or WP_000246138.1

Subsystem: Glycerophospholipid metabolism